Shewanella_sp_A9_bc55_testmultiplegenomes (TheMEMOLab/SalmonMicrobialGenomeAtlas_SMGA): Pyrimidine metabolism
Organism: an organism or community that the file does not name
67 reactions and 39 genes.
The model file names no subsystems; reactions are grouped by the subsystem or pathway that their identifiers have in BiGG, VMH, KEGG or MetaCyc, so a group may be only a fragment of its pathway.

- ATP + 2do5hmc5dp → ADP + 2do5hmc5tp in the cytosol. ATP 2 deoxy 5 hydroxymethylcytidine 5 diphosphate phosphotransferase (EC 2.7.4.6), encoded by Shewanella_sp._A9_bc55__testmultiplegenomes.RAST.CDS.4745.
- H2O + UDP → 2 H+ + Phosphate + UMP in the cytosol. UDP phosphohydrolase (EC 3.6.1.5, 3.6.1.6), encoded by Shewanella_sp._A9_bc55__testmultiplegenomes.RAST.CDS.2962.
- ATP + H+ + UMP ⇌ ADP + UDP in the cytosol. ATP UMP phosphotransferase (EC 2.7.4.14, 2.7.4.22, 2.7.4.4), encoded by Shewanella_sp._A9_bc55__testmultiplegenomes.RAST.CDS.1497.
- H2O + UMP → Phosphate + Uridine in the cytosol. Uridine 5 monophosphate phosphohydrolase (EC 3.1.3.5), encoded by Shewanella_sp._A9_bc55__testmultiplegenomes.RAST.CDS.4362 or (Shewanella_sp._A9_bc55__testmultiplegenomes.RAST.CDS.4474 or Shewanella_sp._A9_bc55__testmultiplegenomes.RAST.CDS.384 or Shewanella_sp._A9_bc55__testmultiplegenomes.RAST.CDS.695 or Shewanella_sp._A9_bc55__testmultiplegenomes.RAST.CDS.1840 or Shewanella_sp._A9_bc55__testmultiplegenomes.RAST.CDS.1461) or Shewanella_sp._A9_bc55__testmultiplegenomes.RAST.CDS.4362.
- UTP + Uridine → H+ + UDP + UMP in the cytosol. UTP uridine 5 phosphotransferase (EC 2.7.1.48), encoded by Shewanella_sp._A9_bc55__testmultiplegenomes.RAST.CDS.399.
- H+ + UMP + IDP → ITP + Uridine in the cytosol. ITP uridine 5 phosphotransferase (EC 2.7.1.48), encoded by Shewanella_sp._A9_bc55__testmultiplegenomes.RAST.CDS.399.
- Cytidine + ITP ⇌ H+ + CMP + IDP in the cytosol. ITP cytidine 5 phosphotransferase (EC 2.7.1.48), encoded by Shewanella_sp._A9_bc55__testmultiplegenomes.RAST.CDS.399.
- H2O + Uridine ⇌ Uracil + D-Ribose in the cytosol. Uridine ribohydrolase (EC 3.2.2.3, 3.2.2.8), encoded by Shewanella_sp._A9_bc55__testmultiplegenomes.RAST.CDS.1855.
- H2O + Cytidine ⇌ Cytosine + D-Ribose in the cytosol. Cytidine ribohydrolase (EC 3.2.2.3, 3.2.2.8), encoded by Shewanella_sp._A9_bc55__testmultiplegenomes.RAST.CDS.1855.
- H2O + CMP ⇌ Alpha-D-Ribose 5-phosphate + Cytosine in the cytosol. Cytidine 5 monophosphate phosphoribohydrolase (EC 3.2.2.10), encoded by Shewanella_sp._A9_bc55__testmultiplegenomes.RAST.CDS.4272.
- 5-Phospho-alpha-D-ribose 1-diphosphate + Uracil → H+ + Diphosphate + UMP in the cytosol. UMP diphosphate phospho alpha D ribosyltransferase (EC 2.4.2.9), encoded by Shewanella_sp._A9_bc55__testmultiplegenomes.RAST.CDS.76.
- Uridine + DATP ⇌ H+ + UMP + DADP in the cytosol. dATP uridine 5 phosphotransferase (EC 2.7.1.48), encoded by Shewanella_sp._A9_bc55__testmultiplegenomes.RAST.CDS.399.
- Uridine + DGTP ⇌ H+ + UMP + DGDP in the cytosol. dGTP uridine 5 phosphotransferase (EC 2.7.1.48), encoded by Shewanella_sp._A9_bc55__testmultiplegenomes.RAST.CDS.399.
- H+ + UMP + DCDP → Uridine + DCTP in the cytosol. dCTP uridine 5 phosphotransferase (EC 2.7.1.48), encoded by Shewanella_sp._A9_bc55__testmultiplegenomes.RAST.CDS.399.
- H2O + H+ + DCTP → Ammonium + DUTP in the cytosol. dCTP aminohydrolase (EC 3.5.4.13), encoded by Shewanella_sp._A9_bc55__testmultiplegenomes.RAST.CDS.400.
- H2O + DUTP → 2 H+ + Diphosphate + DUMP in the cytosol. dUTP nucleotidohydrolase (EC 3.6.1.19, 3.6.1.23), encoded by Shewanella_sp._A9_bc55__testmultiplegenomes.RAST.CDS.2688.
- ATP + H+ + DUMP ⇌ ADP + DUDP in the cytosol. ATP dUMP phosphotransferase (EC 2.7.4.4, 2.7.4.9), encoded by Shewanella_sp._A9_bc55__testmultiplegenomes.RAST.CDS.403.
- ATP + DUDP ⇌ ADP + DUTP in the cytosol. ATP dUDP phosphotransferase (EC 2.7.4.6), encoded by Shewanella_sp._A9_bc55__testmultiplegenomes.RAST.CDS.4745.
- Cytidine + DUTP ⇌ H+ + CMP + DUDP in the cytosol. dUTP cytidine 5 phosphotransferase (EC 2.7.1.48), encoded by Shewanella_sp._A9_bc55__testmultiplegenomes.RAST.CDS.399.
- H+ + UMP + DUDP → Uridine + DUTP in the cytosol. dUTP uridine 5 phosphotransferase (EC 2.7.1.48), encoded by Shewanella_sp._A9_bc55__testmultiplegenomes.RAST.CDS.399.
- Phosphate + Uridine ⇌ Uracil + Alpha-D-Ribose 1-phosphate in the cytosol. Uridine phosphate alpha D ribosyltransferase (EC 2.4.2.2, 2.4.2.3), encoded by Shewanella_sp._A9_bc55__testmultiplegenomes.RAST.CDS.1837 or Shewanella_sp._A9_bc55__testmultiplegenomes.RAST.CDS.3460.
- Phosphate + Deoxyuridine ⇌ Uracil + 2-Deoxy-D-ribose 1-phosphate in the cytosol. deoxyuridine orthophosphate 2 deoxy D ribosyltransferase (EC 2.4.2.1, 2.4.2.23, 2.4.2.3), encoded by Shewanella_sp._A9_bc55__testmultiplegenomes.RAST.CDS.1655 or Shewanella_sp._A9_bc55__testmultiplegenomes.RAST.CDS.3730.
- Phosphate + Thymidine ⇌ Thymine + 2-Deoxy-D-ribose 1-phosphate in the cytosol. thymidine phosphate deoxy alpha D ribosyltransferase (EC 2.4.2.2, 2.4.2.4), encoded by Shewanella_sp._A9_bc55__testmultiplegenomes.RAST.CDS.1657.
- Uridine + DTTP → H+ + UMP + DTDP in the cytosol. dTTP uridine 5 phosphotransferase (EC 2.7.1.48), encoded by Shewanella_sp._A9_bc55__testmultiplegenomes.RAST.CDS.399.
- ATP + H+ + DTMP ⇌ ADP + DTDP in the cytosol. ATP dTMP phosphotransferase (EC 2.7.4.12, 2.7.4.13, 2.7.4.9), encoded by Shewanella_sp._A9_bc55__testmultiplegenomes.RAST.CDS.403.
- 5,10-Methylenetetrahydrofolate + DUMP → 7,8-Dihydrofolate + DTMP in the cytosol. 5 10 Methylenetetrahydrofolate dUMP C methyltransferase (EC 2.1.1.45), encoded by Shewanella_sp._A9_bc55__testmultiplegenomes.RAST.CDS.4153.
- H2O + DTMP → Phosphate + Thymidine in the cytosol. Thymidylate 5 phosphohydrolase (EC 3.1.3.35, 3.1.3.5), encoded by Shewanella_sp._A9_bc55__testmultiplegenomes.RAST.CDS.4362 or (Shewanella_sp._A9_bc55__testmultiplegenomes.RAST.CDS.1840 or Shewanella_sp._A9_bc55__testmultiplegenomes.RAST.CDS.384 or Shewanella_sp._A9_bc55__testmultiplegenomes.RAST.CDS.4474 or Shewanella_sp._A9_bc55__testmultiplegenomes.RAST.CDS.695 or Shewanella_sp._A9_bc55__testmultiplegenomes.RAST.CDS.1461) or Shewanella_sp._A9_bc55__testmultiplegenomes.RAST.CDS.4362.
- ATP + Thymidine → H+ + ADP + DTMP in the cytosol. ATP thymidine 5 phosphotransferase (EC 2.7.1.21), encoded by Shewanella_sp._A9_bc55__testmultiplegenomes.RAST.CDS.1439.
- H2O + DUMP → Phosphate + Deoxyuridine in the cytosol. 2 Deoxyuridine 5 monophosphate phosphohydrolase (EC 3.1.3.5), encoded by Shewanella_sp._A9_bc55__testmultiplegenomes.RAST.CDS.4362 or Shewanella_sp._A9_bc55__testmultiplegenomes.RAST.CDS.4362 or (Shewanella_sp._A9_bc55__testmultiplegenomes.RAST.CDS.1840 or Shewanella_sp._A9_bc55__testmultiplegenomes.RAST.CDS.695 or Shewanella_sp._A9_bc55__testmultiplegenomes.RAST.CDS.384 or Shewanella_sp._A9_bc55__testmultiplegenomes.RAST.CDS.4474 or Shewanella_sp._A9_bc55__testmultiplegenomes.RAST.CDS.1461) or Shewanella_sp._A9_bc55__testmultiplegenomes.RAST.CDS.4362.
- ATP + Deoxyuridine → H+ + ADP + DUMP in the cytosol. ATP deoxyuridine 5 phosphotransferase (EC 2.7.1.21), encoded by Shewanella_sp._A9_bc55__testmultiplegenomes.RAST.CDS.1439.
- ATP + DCDP ⇌ ADP + DCTP in the cytosol. ATP dCDP phosphotransferase (EC 2.7.4.6), encoded by Shewanella_sp._A9_bc55__testmultiplegenomes.RAST.CDS.4745.
- Cytidine + DCTP ⇌ H+ + CMP + DCDP in the cytosol. dCTP cytidine 5 phosphotransferase (EC 2.7.1.48), encoded by Shewanella_sp._A9_bc55__testmultiplegenomes.RAST.CDS.399.
- ATP + H+ + DCMP ⇌ ADP + DCDP in the cytosol. ATP dCMP phosphotransferase (EC 2.7.4.14, 2.7.4.25), encoded by Shewanella_sp._A9_bc55__testmultiplegenomes.RAST.CDS.717.
- H2O + UDPglucose → 2 H+ + UMP + D-Glucose 1-phosphate in the cytosol. UDP glucose glucophosphohydrolase (EC 3.6.1.45, 3.6.1.8, 3.6.1.9), encoded by Shewanella_sp._A9_bc55__testmultiplegenomes.RAST.CDS.384.
- H2O + CMP → Phosphate + Cytidine in the cytosol. Cytidine 5 monophosphate phosphohydrolase (EC 3.1.3.5, 3.1.3.91), encoded by Shewanella_sp._A9_bc55__testmultiplegenomes.RAST.CDS.4362 or (Shewanella_sp._A9_bc55__testmultiplegenomes.RAST.CDS.4474 or Shewanella_sp._A9_bc55__testmultiplegenomes.RAST.CDS.384 or Shewanella_sp._A9_bc55__testmultiplegenomes.RAST.CDS.695 or Shewanella_sp._A9_bc55__testmultiplegenomes.RAST.CDS.1840 or Shewanella_sp._A9_bc55__testmultiplegenomes.RAST.CDS.1461) or Shewanella_sp._A9_bc55__testmultiplegenomes.RAST.CDS.4362.
- ATP + Cytidine → H+ + ADP + CMP in the cytosol. ATP cytidine 5 phosphotransferase (EC 2.7.1.-, 2.7.1.213, 2.7.1.48), encoded by Shewanella_sp._A9_bc55__testmultiplegenomes.RAST.CDS.399.
- UTP + Cytidine → H+ + UDP + CMP in the cytosol. UTP cytidine 5 phosphotransferase (EC 2.7.1.48), encoded by Shewanella_sp._A9_bc55__testmultiplegenomes.RAST.CDS.399.
- GTP + Cytidine → H+ + GDP + CMP in the cytosol. GTP cytidine 5 phosphotransferase (EC 2.7.1.-, 2.7.1.48), encoded by Shewanella_sp._A9_bc55__testmultiplegenomes.RAST.CDS.399.
- Cytidine + DATP → H+ + CMP + DADP in the cytosol. dATP cytidine 5 phosphotransferase (EC 2.7.1.48), encoded by Shewanella_sp._A9_bc55__testmultiplegenomes.RAST.CDS.399.
- H2O + H+ + Cytidine → Ammonium + Uridine in the cytosol. Cytidine aminohydrolase (EC 3.5.4.5), encoded by Shewanella_sp._A9_bc55__testmultiplegenomes.RAST.CDS.1031.
- Cytidine + DGTP → H+ + CMP + DGDP in the cytosol. dGTP cytidine 5 phosphotransferase (EC 2.7.1.48), encoded by Shewanella_sp._A9_bc55__testmultiplegenomes.RAST.CDS.399.
- Cytidine + DTTP → H+ + CMP + DTDP in the cytosol. dTTP cytidine 5 phosphotransferase (EC 2.7.1.48), encoded by Shewanella_sp._A9_bc55__testmultiplegenomes.RAST.CDS.399.
- ATP + H+ + CMP ⇌ ADP + CDP in the cytosol. ATP CMP phosphotransferase (EC 2.7.4.14, 2.7.4.25), encoded by Shewanella_sp._A9_bc55__testmultiplegenomes.RAST.CDS.717.
- H2O + CDP → 2 H+ + Phosphate + CMP in the cytosol. CDP phosphohydrolase (EC 3.6.1.5, 3.6.1.6), encoded by Shewanella_sp._A9_bc55__testmultiplegenomes.RAST.CDS.2962.
- CDP + Reduced thioredoxin → H2O + DCDP + Oxidized thioredoxin in the cytosol. 2 Deoxycytidine diphosphate oxidized thioredoxin 2 oxidoreductase (EC 1.17.4.1), encoded by Shewanella_sp._A9_bc55__testmultiplegenomes.RAST.CDS.743 or Shewanella_sp._A9_bc55__testmultiplegenomes.RAST.CDS.742.
- 2 ATP + H2O + L-Glutamine + Bicarbonate → 2 H+ + 2 ADP + Phosphate + L-Glutamate + Carbamoyl phosphate in the cytosol. hydrogen carbonate L glutamine amido ligase ADP forming carbamate phosphorylating (EC 6.3.5.5), encoded by Shewanella_sp._A9_bc55__testmultiplegenomes.RAST.CDS.1687 and Shewanella_sp._A9_bc55__testmultiplegenomes.RAST.CDS.1686.
- Carbamoyl phosphate + L-Aspartate → H+ + Phosphate + N-Carbamoyl-L-aspartate in the cytosol. carbamoyl phosphate L aspartate carbamoyltransferase (EC 2.1.3.2), encoded by Shewanella_sp._A9_bc55__testmultiplegenomes.RAST.CDS.4063.
- H2O + dhor_S ⇌ H+ + N-Carbamoyl-L-aspartate in the cytosol. S dihydroorotate amidohydrolase (EC 3.5.2.3), encoded by Shewanella_sp._A9_bc55__testmultiplegenomes.RAST.CDS.3858.
- H2O + H+ + DCMP → Ammonium + DUMP in the cytosol. dCMP aminohydrolase (EC 3.5.4.12), encoded by Shewanella_sp._A9_bc55__testmultiplegenomes.RAST.CDS.1881.
- H2O + DCMP → Phosphate + Deoxycytidine in the cytosol. 2 Deoxycytidine 5 monophosphate phosphohydrolase (EC 3.1.3.-, 3.1.3.5), encoded by Shewanella_sp._A9_bc55__testmultiplegenomes.RAST.CDS.4362 or (Shewanella_sp._A9_bc55__testmultiplegenomes.RAST.CDS.384 or Shewanella_sp._A9_bc55__testmultiplegenomes.RAST.CDS.4474 or Shewanella_sp._A9_bc55__testmultiplegenomes.RAST.CDS.695 or Shewanella_sp._A9_bc55__testmultiplegenomes.RAST.CDS.1840 or Shewanella_sp._A9_bc55__testmultiplegenomes.RAST.CDS.1461) or Shewanella_sp._A9_bc55__testmultiplegenomes.RAST.CDS.4362.
- H2O + H+ + Deoxycytidine → Ammonium + Deoxyuridine in the cytosol. Deoxycytidine aminohydrolase (EC 3.5.4.14, 3.5.4.5), encoded by Shewanella_sp._A9_bc55__testmultiplegenomes.RAST.CDS.1031.
- 5-Phospho-alpha-D-ribose 1-diphosphate + Orotate → H+ + Diphosphate + Orotidine 5'-phosphate in the cytosol. Orotidine 5 phosphate diphosphate phospho alpha D ribosyl transferase (EC 2.4.2.10), encoded by Shewanella_sp._A9_bc55__testmultiplegenomes.RAST.CDS.2693.
- H+ + Orotidine 5'-phosphate → CO2 + UMP in the cytosol. orotidine 5 phosphate carboxy lyase UMP forming (EC 4.1.1.23), encoded by Shewanella_sp._A9_bc55__testmultiplegenomes.RAST.CDS.712.
- ADP + DTTP → ATP + DTDP in the cytosol. ATP dTDP phosphotransferase (EC 2.7.4.6), encoded by Shewanella_sp._A9_bc55__testmultiplegenomes.RAST.CDS.4745.
- H2O + 2',3'-Cyclic UMP → H+ + 3 UMP in the cytosol. 2 3 Cyclic UMP 3 nucleotidohydrolase (EC 3.1.4.16), encoded by Shewanella_sp._A9_bc55__testmultiplegenomes.RAST.CDS.1840 or Shewanella_sp._A9_bc55__testmultiplegenomes.RAST.CDS.961.
- H2O + 2',3'-Cyclic CMP → H+ + 3 CMP in the cytosol. 2 3 Cyclic CMP 3 nucleotidohydrolase (EC 3.1.4.16), encoded by Shewanella_sp._A9_bc55__testmultiplegenomes.RAST.CDS.1840 or Shewanella_sp._A9_bc55__testmultiplegenomes.RAST.CDS.961.
- Nicotinamide adenine dinucleotide phosphate + Reduced thioredoxin → H+ + Nicotinamide adenine dinucleotide phosphate - reduced + Oxidized thioredoxin in the cytosol. NADPH oxidized thioredoxin oxidoreductase (EC 1.6.4.5, 1.8.1.9), encoded by Shewanella_sp._A9_bc55__testmultiplegenomes.RAST.CDS.752.
- UDP + Reduced thioredoxin → H2O + DUDP + Oxidized thioredoxin in the cytosol. 2 Deoxyuridine 5 diphosphate oxidized thioredoxin 2 oxidoreductase (EC 1.17.4.1), encoded by Shewanella_sp._A9_bc55__testmultiplegenomes.RAST.CDS.743 or Shewanella_sp._A9_bc55__testmultiplegenomes.RAST.CDS.742.
- ADP + UTP → ATP + UDP in the cytosol. ATP UDP phosphotransferase (EC 2.7.4.6), encoded by Shewanella_sp._A9_bc55__testmultiplegenomes.RAST.CDS.4745.
- H2O + CTP → 2 H+ + Diphosphate + CMP in the cytosol. CTP diphosphohydrolase diphosphate forming (EC 3.6.1.-, 3.6.1.65, 3.6.1.8), encoded by Shewanella_sp._A9_bc55__testmultiplegenomes.RAST.CDS.4355.
- H2O + H+ + CTP → Ammonium + UTP in the cytosol. CTP aminohydrolase (EC 3.5.4.13), encoded by Shewanella_sp._A9_bc55__testmultiplegenomes.RAST.CDS.400.
- ATP + Ammonium + UTP → 2 H+ + ADP + Phosphate + CTP in the cytosol. UTP ammonia ligase ADP forming (EC 6.3.4.2), encoded by Shewanella_sp._A9_bc55__testmultiplegenomes.RAST.CDS.4356.
- ADP + CTP → ATP + CDP in the cytosol. ATP CDP phosphotransferase (EC 2.7.4.6), encoded by Shewanella_sp._A9_bc55__testmultiplegenomes.RAST.CDS.4745.
- CTP + Reduced thioredoxin → H2O + DCTP + Oxidized thioredoxin in the cytosol. 2 Deoxyuridine 5 triphosphate oxydized thioredoxin 2 oxidoreductase (EC 1.17.4.2), encoded by Shewanella_sp._A9_bc55__testmultiplegenomes.RAST.CDS.1143.
- ATP + H2O + L-Glutamine + UTP → 2 H+ + ADP + Phosphate + L-Glutamate + CTP in the cytosol. UTP L glutamine amido ligase ADP forming (EC 6.3.4.2), encoded by Shewanella_sp._A9_bc55__testmultiplegenomes.RAST.CDS.4356.
- H2O + UTP → 2 H+ + Diphosphate + UMP in the cytosol. Uridine triphosphate pyrophosphohydrolase (EC 3.6.1.19, 3.6.1.8), encoded by Shewanella_sp._A9_bc55__testmultiplegenomes.RAST.CDS.4355.
- UTP + Reduced thioredoxin → H2O + DUTP + Oxidized thioredoxin in the cytosol. 2 Deoxyuridine 5 triphosphate oxydized thioredoxin 2 oxidoreductase (EC 1.17.4.2), encoded by Shewanella_sp._A9_bc55__testmultiplegenomes.RAST.CDS.1143.

Genes: Shewanella_sp._A9_bc55__testmultiplegenomes.RAST.CDS.4745, Shewanella_sp._A9_bc55__testmultiplegenomes.RAST.CDS.2962, Shewanella_sp._A9_bc55__testmultiplegenomes.RAST.CDS.1497, Shewanella_sp._A9_bc55__testmultiplegenomes.RAST.CDS.384, Shewanella_sp._A9_bc55__testmultiplegenomes.RAST.CDS.4272, Shewanella_sp._A9_bc55__testmultiplegenomes.RAST.CDS.4362, Shewanella_sp._A9_bc55__testmultiplegenomes.RAST.CDS.4474, Shewanella_sp._A9_bc55__testmultiplegenomes.RAST.CDS.695, Shewanella_sp._A9_bc55__testmultiplegenomes.RAST.CDS.1840, Shewanella_sp._A9_bc55__testmultiplegenomes.RAST.CDS.1461, Shewanella_sp._A9_bc55__testmultiplegenomes.RAST.CDS.717, Shewanella_sp._A9_bc55__testmultiplegenomes.RAST.CDS.399, Shewanella_sp._A9_bc55__testmultiplegenomes.RAST.CDS.4355, Shewanella_sp._A9_bc55__testmultiplegenomes.RAST.CDS.400, Shewanella_sp._A9_bc55__testmultiplegenomes.RAST.CDS.4356, Shewanella_sp._A9_bc55__testmultiplegenomes.RAST.CDS.1687, Shewanella_sp._A9_bc55__testmultiplegenomes.RAST.CDS.1686, Shewanella_sp._A9_bc55__testmultiplegenomes.RAST.CDS.712, Shewanella_sp._A9_bc55__testmultiplegenomes.RAST.CDS.76, Shewanella_sp._A9_bc55__testmultiplegenomes.RAST.CDS.1855, Shewanella_sp._A9_bc55__testmultiplegenomes.RAST.CDS.4063, Shewanella_sp._A9_bc55__testmultiplegenomes.RAST.CDS.1439, Shewanella_sp._A9_bc55__testmultiplegenomes.RAST.CDS.1657, Shewanella_sp._A9_bc55__testmultiplegenomes.RAST.CDS.1881, Shewanella_sp._A9_bc55__testmultiplegenomes.RAST.CDS.2693, Shewanella_sp._A9_bc55__testmultiplegenomes.RAST.CDS.1837, Shewanella_sp._A9_bc55__testmultiplegenomes.RAST.CDS.3460, Shewanella_sp._A9_bc55__testmultiplegenomes.RAST.CDS.1031, Shewanella_sp._A9_bc55__testmultiplegenomes.RAST.CDS.3858, Shewanella_sp._A9_bc55__testmultiplegenomes.RAST.CDS.403, Shewanella_sp._A9_bc55__testmultiplegenomes.RAST.CDS.2688, Shewanella_sp._A9_bc55__testmultiplegenomes.RAST.CDS.4153, Shewanella_sp._A9_bc55__testmultiplegenomes.RAST.CDS.1655, Shewanella_sp._A9_bc55__testmultiplegenomes.RAST.CDS.3730, Shewanella_sp._A9_bc55__testmultiplegenomes.RAST.CDS.961, Shewanella_sp._A9_bc55__testmultiplegenomes.RAST.CDS.1143, Shewanella_sp._A9_bc55__testmultiplegenomes.RAST.CDS.752, Shewanella_sp._A9_bc55__testmultiplegenomes.RAST.CDS.743, Shewanella_sp._A9_bc55__testmultiplegenomes.RAST.CDS.742